A KEGG organism pathway
Organism: Hydrogenophaga sp. BPS33 (Prokaryotes > Bacteria > Betaproteobacteria > Hydrogenophaga)
Projected from a reference pathway through KEGG orthologs, so not all of it need apply to this organism.

[Reaction sequence 1 (genes listed for only part of it)]
1. Sulfur-carrier protein => Adenylyl-[sulfur-carrier protein]. Reaction R07459. No gene is listed for this step.
2. Adenylyl-[sulfur-carrier protein] => Thiocarboxy-[sulfur-carrier protein]. Reaction R07461. No gene is listed for this step.
3. New starting compound: Glycine => Iminoglycine. Glycine + Oxygen <=> Iminoglycine + Hydrogen peroxide (R07463, EC 1.4.3.19). Catalysed by glycine oxidase: F9K07_22900.
4. 1-Deoxy-D-xylulose 5-phosphate + Iminoglycine + Thiocarboxy-[sulfur-carrier protein] => 2-[(2R,5Z)-2-Carboxy-4-methylthiazol-5(2H)-ylidene]ethyl phosphate. 1-Deoxy-D-xylulose 5-phosphate + Iminoglycine + Thiocarboxy-[sulfur-carrier protein] <=> 2-[(2R,5Z)-2-Carboxy-4-methylthiazol-5(2H)-ylidene]ethyl phosphate + Sulfur-carrier protein + 2 H2O (R10247, EC 2.8.1.10). Catalysed by thiazole synthase: F9K07_22910.
5. 2-[(2R,5Z)-2-Carboxy-4-methylthiazol-5(2H)-ylidene]ethyl phosphate => 2-(2-Carboxy-4-methylthiazol-5-yl)ethyl phosphate. Reaction R09977. No gene is listed for this step.
6. New starting compound: Aminoimidazole ribotide => 4-Amino-2-methyl-5-(phosphooxymethyl)pyrimidine. Aminoimidazole ribotide + S-Adenosyl-L-methionine <=> 4-Amino-2-methyl-5-(phosphooxymethyl)pyrimidine + 5'-Deoxyadenosine + L-Methionine + Formate + CO (R03472, EC 4.1.99.17). Catalysed by phosphomethylpyrimidine synthase: thiC (F9K07_08675).
7. 4-Amino-2-methyl-5-(phosphooxymethyl)pyrimidine => 4-Amino-5-hydroxymethyl-2-methylpyrimidine diphosphate. ATP + 4-Amino-2-methyl-5-(phosphooxymethyl)pyrimidine <=> ADP + 4-Amino-5-hydroxymethyl-2-methylpyrimidine diphosphate (R04509, EC 2.7.4.7). Catalysed by hydroxymethylpyrimidine/phosphomethylpyrimidine kinase: thiD (F9K07_22895), F9K07_23950.
8. 4-Amino-5-hydroxymethyl-2-methylpyrimidine diphosphate + 2-(2-Carboxy-4-methylthiazol-5-yl)ethyl phosphate => Thiamin monophosphate. 4-Amino-5-hydroxymethyl-2-methylpyrimidine diphosphate + 2-(2-Carboxy-4-methylthiazol-5-yl)ethyl phosphate <=> Thiamin monophosphate + Diphosphate + CO2 (R10712, EC 2.5.1.3). Catalysed by thiamine-phosphate pyrophosphorylase: F9K07_22915.
9. Thiamin monophosphate => Thiamin diphosphate. ATP + Thiamin monophosphate <=> ADP + Thiamin diphosphate (R00617, EC 2.7.4.16). Catalysed by thiamine-monophosphate kinase: thiL (F9K07_27010).

[Reaction sequence 2 (genes listed for only part of it)]
1. 5-(2-Hydroxyethyl)-4-methylthiazole => 4-Methyl-5-(2-phosphooxyethyl)thiazole. Reaction R04448. No gene is listed for this step.
2. New starting compound: 4-Amino-5-hydroxymethyl-2-methylpyrimidine => 4-Amino-2-methyl-5-(phosphooxymethyl)pyrimidine. ATP + 4-Amino-5-hydroxymethyl-2-methylpyrimidine <=> ADP + 4-Amino-2-methyl-5-(phosphooxymethyl)pyrimidine (R03471, EC 2.7.1.49). Catalysed by hydroxymethylpyrimidine/phosphomethylpyrimidine kinase: thiD, F9K07_23950.
3. 4-Amino-2-methyl-5-(phosphooxymethyl)pyrimidine => 4-Amino-5-hydroxymethyl-2-methylpyrimidine diphosphate. Reaction R04509 (thiD, F9K07_23950), as in step 7 of reaction sequence 1.
4. 4-Amino-5-hydroxymethyl-2-methylpyrimidine diphosphate + 4-Methyl-5-(2-phosphooxyethyl)thiazole => Thiamin monophosphate. 4-Amino-5-hydroxymethyl-2-methylpyrimidine diphosphate + 4-Methyl-5-(2-phosphooxyethyl)thiazole <=> Diphosphate + Thiamin monophosphate (R03223, EC 2.5.1.3). Catalysed by thiamine-phosphate pyrophosphorylase: F9K07_22915.

[Further reactions]
  Thiamin monophosphate => Thiamine. Thiamin monophosphate + H2O <=> Thiamine + Orthophosphate (R02135, EC 3.1.3.100). Catalysed by ribosome biogenesis GTPase / thiamine phosphate phosphatase: rsgA (F9K07_21510).
  Thiamin diphosphate => Thiamin monophosphate. Thiamin diphosphate + H2O <=> Thiamin monophosphate + Orthophosphate (R00615, EC 3.6.1.-). Catalysed by ribosome biogenesis GTPase / thiamine phosphate phosphatase: rsgA.
  Thiamin diphosphate => Thiamin triphosphate. Thiamin diphosphate + ADP <=> Thiamin triphosphate + AMP (R11319, EC 2.7.4.3). Catalysed by adenylate kinase: F9K07_14165.
  D-Glyceraldehyde 3-phosphate + Pyruvate => 1-Deoxy-D-xylulose 5-phosphate. Pyruvate + D-Glyceraldehyde 3-phosphate <=> 1-Deoxy-D-xylulose 5-phosphate + CO2 (R05636, EC 2.2.1.7). Catalysed by 1-deoxy-D-xylulose-5-phosphate synthase: F9K07_10375.
  [Enzyme]-cysteine + L-Cysteine => [Enzyme]-S-sulfanylcysteine. [Enzyme]-cysteine + L-Cysteine <=> [Enzyme]-S-sulfanylcysteine + L-Alanine (R07460, EC 2.8.1.7). Catalysed by cysteine desulfurase: F9K07_12575.

This pathway is Thiamine metabolism - Hydrogenophaga sp. BPS33.
KEGG pathway hyn00730
Class: Metabolism > Metabolism of cofactors and vitamins
